# Starch and sucrose metabolism - Sinorhizobium meliloti 1021
KEGG pathway sme00500
Organism: Sinorhizobium meliloti 1021 (Prokaryotes > Bacteria > Alphaproteobacteria > Sinorhizobium)
Derived from the reference map by orthology, which does not show that the pathway is active here.
Class: Metabolism > Carbohydrate metabolism

[Trehalose biosynthesis, D-glucose-1P => trehalose (module M00565, complete in this genome)]
(1) D-Glucose 1-phosphate => ADP-glucose. ATP + D-Glucose 1-phosphate <=> Diphosphate + ADP-glucose (R00948, EC 2.7.7.27). Catalysed by glucose-1-phosphate adenylyltransferase: glgC (SMc03923).
(2) ADP-glucose => Amylose. ADP-glucose + Amylose <=> ADP + Amylose (R02421, EC 2.4.1.21). Catalysed by starch synthase: glgA2 (SM_b20704), glgA1 (SMc03924).
(3) Amylose <=> Starch (R02110, EC 2.4.1.18). Catalysed by 1,4-alpha-glucan branching enzyme: glgB1 (SMc03922).
(4) Starch => Maltodextrin. Starch + n H2O <=> (n+1) Maltodextrin (R11261, EC 3.2.1.68). Catalysed by isoamylase: glgX2 (SM_b21446).
(5) Maltodextrin <=> 1-alpha-D-[(1->4)-alpha-D-Glucosyl](n-1)-alpha-D-glucopyranoside (R01824, EC 5.4.99.15). Catalysed by (1->4)-alpha-D-glucan 1-alpha-D-glucosylmutase: SM_b20574.
(6) 1-alpha-D-[(1->4)-alpha-D-Glucosyl](n-1)-alpha-D-glucopyranoside => alpha,alpha-Trehalose. 1-alpha-D-[(1->4)-alpha-D-Glucosyl](n-1)-alpha-D-glucopyranoside + H2O <=> alpha,alpha-Trehalose + Maltodextrin (R11256, EC 3.2.1.141). Catalysed by maltooligosyltrehalose trehalohydrolase: glgB2 (SM_b21447).

[Glycogen degradation, glycogen => glucose-6P (module M00855, partly present)]
(1) Starch => D-Glucose 1-phosphate. Starch + Orthophosphate <=> Amylose + D-Glucose 1-phosphate (R02111, EC 2.4.1.1). Catalysed by glycogen phosphorylase: glgP (SMc04460); glycogen debranching enzyme: glgX1 (SMc03926).
(2) D-Glucose 1-phosphate <=> D-Glucose 6-phosphate (R08639, EC 5.4.2.2). Catalysed by phosphoglucomutase: pgm (SMc03925); phosphomannomutase / phosphoglucomutase: manB (SM_b21081).

[Further reactions]
  D-Glucose 1-phosphate => UDP-glucose. UTP + D-Glucose 1-phosphate <=> Diphosphate + UDP-glucose (R00289, EC 2.7.7.9). Catalysed by UTP--glucose-1-phosphate uridylyltransferase: exoN (SM_b20960), exoN2 (SMc04023).
  D-Glucose 1-phosphate => CDP-glucose. CTP + D-Glucose 1-phosphate <=> Diphosphate + CDP-glucose (R00956, EC 2.7.7.33). Catalysed by glucose-1-phosphate cytidylyltransferase: SM_b21058, SM_b21059, ddhA (SM_b21416).
  D-Glucose => D-Glucose 6-phosphate. ATP + D-Glucose <=> ADP + D-Glucose 6-phosphate (R00299, EC 2.7.1.2). Catalysed by glucokinase: glk (SMc02835).
  D-Glucose 6-phosphate <=> D-Fructose 6-phosphate (R00771, EC 5.3.1.9). Catalysed by glucose-6-phosphate isomerase: pgi (SMc02163); glucose-6-phosphate isomerase, archaeal: SM_b20857, pgiA1 (SMc02042).
  UDP-glucose + D-Glucose 6-phosphate => alpha,alpha'-Trehalose 6-phosphate. UDP-glucose + alpha-D-Glucose 6-phosphate <=> UDP + alpha,alpha'-Trehalose 6-phosphate (R02737, EC 2.4.1.15). Catalysed by trehalose 6-phosphate synthase: otsA (SMa0233).
  Cellobiose => D-Glucose. Cellobiose + H2O <=> 2 D-Glucose (R00306, EC 3.2.1.21). Catalysed by beta-glucosidase: SMc03160.
  Cellodextrin => Cellobiose + D-Glucose. Cellodextrin + (n-2) H2O <=> (n-2) D-Glucose + Cellobiose (R02887, EC 3.2.1.21). Catalysed by beta-glucosidase: SMc03160.
  Starch <=> Dextrin + Maltose (R02112, EC 3.2.1.1). Catalysed by maltose alpha-D-glucosyltransferase / alpha-amylase: SM_b20099.
  Maltose => D-Glucose. Maltose + H2O <=> 2 D-Glucose (R00028, EC 3.2.1.20). Catalysed by alpha-glucosidase: SMc01532, aglA (SMc03064).
  Maltose <=> alpha,alpha-Trehalose (R01557, EC 5.4.99.16). Catalysed by maltose alpha-D-glucosyltransferase / alpha-amylase: SM_b20099.
  Maltodextrin => Maltose. Maltodextrin + H2O <=> Maltose (R11262, EC 3.2.1.1). Catalysed by maltose alpha-D-glucosyltransferase / alpha-amylase: SM_b20099.
  Sucrose => D-Glucose + D-Fructose. Sucrose + H2O <=> D-Fructose + D-Glucose (R00801, EC 3.2.1.20). Catalysed by alpha-glucosidase: SMc01532, aglA.
  D-Fructose => D-Fructose 6-phosphate. ATP + D-Fructose <=> ADP + D-Fructose 6-phosphate (R00760, EC 2.7.1.4). Catalysed by fructokinase: frk (SMc02164), mak (SMc03109).
  beta-D-Glucoside => D-Glucose. beta-D-Glucoside + H2O <=> D-Glucose + ROH (R03527, EC 3.2.1.21). Catalysed by beta-glucosidase: SMc03160.

[Compounds on the reference map, across all species]
UDP-glucose; D-Glucose; D-Fructose 6-phosphate; Sucrose; D-Glucose 6-phosphate; D-Fructose; D-Glucose 1-phosphate; Cellobiose; Maltose; Isomaltose; Starch; Dextran; GDP-glucose; ADP-glucose; CDP-glucose; beta-D-Glucose 1-phosphate; alpha,alpha'-Trehalose 6-phosphate; Amylose; Dextrin; Cellulose; beta-D-Glucoside; 1,3-beta-D-Glucan; Cyclomaltodextrin; alpha,alpha-Trehalose; alpha-D-Glucose 1,6-bisphosphate; Levanbiose; Cellodextrin; Maltodextrin; Sucrose 6'-phosphate; Maltose 6'-phosphate; (2,1-beta-D-Fructosyl)n; 6-Phospho-beta-D-glucosyl-(1,4)-D-glucose; 3-Ketosucrose; Levan; 1-alpha-D-[(1->4)-alpha-D-Glucosyl](n-1)-alpha-D-glucopyranoside; Sucrose 6-phosphate; alpha-Maltose 1-phosphate

[Modules complete in this genome]
  Trehalose biosynthesis, D-glucose-1P => trehalose (M00565)
  Glycogen biosynthesis, glucose-1P => glycogen/starch (M00854)

[Related pathways]
  Glycolysis / Gluconeogenesis; Mycolic acid biosynthesis; Amino sugar and nucleotide sugar metabolism
